One subsystem of BY (cumbof/muODE), a genome-scale metabolic model of an organism or community that the file does not name: 5 reactions and 1 gene.

1. GTP 7,8-8,9-dihydrolase, EC 3.5.4.16
   H2O + GTP => 2 H+ + Formate + 7,8-Dihydroneopterin 3'-triphosphate  (cytosol)
   Genes: CM170637_1_179

2. formamidopyrimidine nucleoside triphosphate amidohydrolase, EC 3.5.4.16
   H2O + Formamidopyrimidine nucleoside triphosphate <=> H+ + Formate + 2,5-Diaminopyrimidine nucleoside triphosphate  (cytosol)
   Genes: CM170637_1_179

3. 2,5-Diaminopyrimidine nucleoside triphosphate mutase, EC 3.5.4.16
   2,5-Diaminopyrimidine nucleoside triphosphate <=> 2,5-Diamino-6-(5'-triphosphoryl-3',4'-trihydroxy-2'-oxopentyl)- amino-4-oxopyrimidine  (cytosol)
   Genes: CM170637_1_179

4. 2-Amino-4-hydroxy-6-(erythro-1,2,3-trihydroxypropyl) dihydropteridine triphosphate hydrolase, EC 3.5.4.16
   2,5-Diamino-6-(5'-triphosphoryl-3',4'-trihydroxy-2'-oxopentyl)- amino-4-oxopyrimidine => H2O + 7,8-Dihydroneopterin 3'-triphosphate  (cytosol)
   Genes: CM170637_1_179

5. GTP 8,9-hydrolase, EC 3.5.4.16
   H2O + GTP => H+ + Formamidopyrimidine nucleoside triphosphate  (cytosol)
   Genes: CM170637_1_179

Subsystem: threo-tetrahydrobiopterin biosynthesis